Reactions with no subsystem in Faecalibacterium prausnitzii (part 1 of 3)
Subsystem of Faecalibacterium_prausnitzii (ChildrenGutMicrobialGEMs), a genome-scale metabolic model of Faecalibacterium prausnitzii. It holds 467 reactions.

1. Lysophospholipase L2 (2-acylglycerophosphoglycerol, n-C18:1) (rxn08851), EC 3.1.1.5
   H2O + 2-Acyl-sn-glycero-3-phosphoglycerol octadec-11-enoyl <-> H+ + octadecenoate + Glycerophosphoglycerol  (cytosol)

2. Lysophospholipase L1 (2-acylglycerophosphoglycerol, n-C16:1) (periplasm) (rxn08814), EC 3.1.1.5
   H2O + 1-Acyl-sn-glycero-3-phosphoglycerol hexadec-9-enoyl <-> H+ + Glycerophosphoglycerol + hexadecenoate  (cytosol)

3. Lysophospholipase L1 (2-acylglycerophosphoglycerol, n-C18:1) (periplasm) (rxn08816), EC 3.1.1.5
   H2O + 1-Acyl-sn-glycero-3-phosphoglycerol octadec-11-enoyl <-> H+ + octadecenoate + Glycerophosphoglycerol  (cytosol)

4. Lysophospholipase L1 (2-acylglycerophosphoglycerol, n-C14:1) (periplasm) (rxn08812), EC 3.1.1.5
   H2O + 1-Acyl-sn-glycero-3-phosphoglycerol tetradec-7-enoyl <-> H+ + Glycerophosphoglycerol + tetradecenoate  (cytosol)

5. Glycerophosphodiester phosphodiesterase (Glycerophosphoglycerol) (rxn08669), EC 3.1.4.46
   H2O + Glycerophosphoglycerol <-> Glycerol-3-phosphate + Glycerol  (cytosol)

6. Lysophospholipase L1 (2-acylglycerophosphotidate, n-C16:1) (periplasm) (rxn08800), EC 3.1.1.5
   H2O + 1-hexadec-9-enoyl-sn-glycerol 3-phosphate <-> H+ + hexadecenoate + Glycerol-3-phosphate  (cytosol)

7. Lysophospholipase L2 (2-acylglycerophosphotidate, n-C18:1) (rxn08823), EC 3.1.1.5
   H2O + 2-octadec-11-enoyl-sn-glycerol 3-phosphate <-> H+ + octadecenoate + Glycerol-3-phosphate  (cytosol)

8. isoheptadecanoyl-CDPdiacylglycerol:sn-glycerol-3-phosphate 3-phosphatidyltransferase (rxn10259), EC 2.7.8.5
   Glycerol-3-phosphate + CDP-1,2-diisoheptadecanoylglycerol <-> CMP + Diisoheptadecanoylphosphatidylglycerophosphate  (cytosol)

9. isoheptadecanoyl-Phosphatidylglycerophosphate phosphohydrolase (rxn10265), EC 3.1.3.27
   H2O + Diisoheptadecanoylphosphatidylglycerophosphate -> H+ + Phosphate + Diisoheptadecanoylphosphatidylglycerol  (cytosol)

10. isoheptadecanoyl-cardiolipin synthase (rxn10337)
   2 Diisoheptadecanoylphosphatidylglycerol <-> Glycerol + Isoheptadecanoylcardiolipin (B. subtilis)  (cytosol)

11. isopentadecanoyl-cardiolipin synthase (rxn10340)
   2 Diisopentadecanoylphosphatidylglycerol <-> Isopentadecanoylcardiolipin (B. subtilis) + Glycerol  (cytosol)

12. palmitoyl-cardiolipin synthase (rxn10334)
   2 Phosphatidylglycerol dihexadecanoyl <-> Glycerol + Palmitoylcardiolipin (B. subtilis)  (cytosol)

13. anteisoheptadecanoyl-cardiolipin synthase (rxn10338)
   2 Dianteisoheptadecanoylphosphatidylglycerol <-> Glycerol + Anteisoheptadecanoylcardiolipin (B. subtilis)  (cytosol)

14. anteisopentadecanoyl-cardiolipin synthase (rxn10341)
   2 Dianteisopentadecanoylphosphatidylglycerol <-> Glycerol + Anteisopentadecanoylcardiolipin (B. subtilis)  (cytosol)

15. myristoyl-cardiolipin synthase (rxn10335)
   2 Phosphatidylglycerol ditetradecanoyl <-> Glycerol + Myristoylcardiolipin (B. subtilis)  (cytosol)

16. isohexadecanoyl-cardiolipin synthase (rxn10342)
   2 Diisohexadecanoylphosphatidylglycerol <-> Glycerol + Isohexadecanoylcardiolipin (B. subtilis)  (cytosol)

17. isotetradecanoyl-cardiolipin synthase (rxn10339)
   2 Diisotetradecanoylphosphatidylglycerol <-> Glycerol + Isotetradecanoylcardiolipin (B. subtilis)  (cytosol)

18. stearoyl-cardiolipin synthase (rxn10336)
   2 Phosphatidylglycerol dioctadecanoyl <-> Glycerol + Stearoylcardiolipin (B. subtilis)  (cytosol)

19. GramPositiveBiomass auto biomass (biomass0)
   0.186842 L-Threonine + 0.409331 Glycine + 41.2914 ATP + 0.00793966 CoA + 0.193398 L-Arginine + 37.16 H2O + 0.00793966 NAD + 0.0119388 TTP + 0.113498 L-Methionine + 0.267561 L-Alanine + 0.00793966 Pyridoxal phosphate + 0.307716 L-Valine + 0.00793966 NADP + 0.00793966 Mg + 0.00793966 Menaquinone 8 + 0.0424026 GTP + 0.00793966 ACP + 0.00793966 Riboflavin + 0.261005 L-Glutamate + 0.148326 L-Aspartate + 0.00858713 Dianteisoheptadecanoylphosphatidylglycerol + 0.0261242 CTP + 0.161028 L-Proline + 0.00180606 Bactoprenyl diphosphate + 0.00180606 Peptidoglycan polymer (n subunits) + 0.056954 L-Cysteine + 0.00793966 Putrescine + 0.00793966 Spermidine + 0.261005 L-Glutamine + 0.0119388 dATP + 0.34746 L-Leucine + 0.11104 L-Tyrosine + 0.00793966 Tetrahydrofolate + 0.00793966 K+ + 0.00793966 S-Adenosyl-L-methionine + Protein biosynthesis + 0.00793966 5-Methyltetrahydrofolate + 0.00793966 10-Formyltetrahydrofolate + 0.0282247 UTP + DNA replication + 0.00793966 Co2+ + 0.00793966 GSH + 0.148326 L-Asparagine + 0.00858713 Isoheptadecanoylcardiolipin (B. subtilis) + 0.00858713 Diisoheptadecanoylphosphatidylglycerol + 0.00793966 FAD + 0.00793966 Ubiquinone-8 + 0.00858713 Anteisoheptadecanoylcardiolipin (B. subtilis) + 0.00793966 Calomide + 0.00793966 TPP + RNA transcription + 0.270429 L-Isoleucine + 0.00180606 glycerol teichoic acid (n=45), linked, glucose substituted + 0.176189 L-Phenylalanine + 0.014933 dGTP + 0.323695 L-Lysine + 0.216753 L-Serine + 0.00793966 Fe2+ + 0.0819482 L-Histidine + 0.00793966 Cl- + 0.00793966 Zn2+ + 0.014933 dCTP + 0.00793966 Sulfate + 0.00180606 glycerol teichoic acid (n=45), linked, unsubstituted + 0.00793966 2-Demethylmenaquinone 8 + 0.00793966 Cu2+ + 0.00858713 Stearoylcardiolipin (B. subtilis) + 0.00858713 Phosphatidylglycerol dioctadecanoyl + 0.00180606 glycerol teichoic acid (n=45), linked, D-ala substituted + 0.00793966 fe3 + 0.00180606 Stearoyllipoteichoic acid (n=24), linked, glucose substituted + 0.00858713 Diisoheptadecanoylphosphatidylethanolamine + 0.00180606 Anteisoheptadecanoyllipoteichoic acid (n=24), linked, unsubstituted + 0.00858713 Dianteisoheptadecanoylphosphatidylethanolamine + 0.00793966 Siroheme + 0.00180606 Isoheptadecanoyllipoteichoic acid (n=24), linked, glucose substituted + 0.00180606 Isoheptadecanoyllipoteichoic acid (n=24), linked, D-alanine substituted + 0.00793966 Mn2+ + 0.00180606 Anteisoheptadecanoyllipoteichoic acid (n=24), linked, glucose substituted + 0.0544956 L-Tryptophan + 0.00180606 Anteisoheptadecanoyllipoteichoic acid (n=24), linked, D-alanine substituted + 0.00180606 Stearoyllipoteichoic acid (n=24), linked, D-alanine substituted + 0.00180606 Isoheptadecanoyllipoteichoic acid (n=24), linked, N-acetyl-D-glucosamine + 0.00793966 Ca2+ + 0.00180606 Stearoyllipoteichoic acid (n=24), linked, N-acetyl-D-glucosamine + 0.00180606 Stearoyllipoteichoic acid (n=24), linked, unsubstituted + 0.00180606 tcam + 0.00180606 Anteisoheptadecanoyllipoteichoic acid (n=24), linked, N-acetyl-D-glucosamine + 0.00858713 phosphatidylethanolamine dioctadecanoyl + 0.00793966 Heme + 0.00180606 Isoheptadecanoyllipoteichoic acid (n=24), linked, unsubstituted -> 0.18489 PPi + 41.257 H+ + 41.257 ADP + 41.2491 Phosphate + 0.00722423 Peptidoglycan polymer (n-1 subunits) + 0.00793966 Dimethylbenzimidazole + 0.00793966 apo-ACP + 0.00793966 Cobinamide + Biomass  (cytosol)

20. Peptidoglycan subunit synthesis (rxn10199)
   Peptidoglycan polymer (n-1 subunits) + Undecaprenyl-diphospho-N-acetylmuramoyl--N-acetylglucosamine-L-ala-D-glu-meso-2-6-diaminopimeloyl-D-ala-D-ala <-> Bactoprenyl diphosphate + Peptidoglycan polymer (n subunits)  (cytosol)

21. Teichoic acid (glucose substituted) export (rxn10195), EC 3.6.3.40
   Peptidoglycan polymer (n-1 subunits) + Prenol-45n teichoic acid-glucose substituted <-> Undecaprenylphosphate + glycerol teichoic acid (n=45), linked, glucose substituted  (cytosol)

22. Teichoic acid (unsubstituted) export (rxn10194), EC 3.6.3.40
   Peptidoglycan polymer (n-1 subunits) + Prenol-45n teichoic acid <-> Undecaprenylphosphate + glycerol teichoic acid (n=45), linked, unsubstituted  (cytosol)

23. Teichoic acid (D-alanine substituted) export (rxn10196), EC 3.6.3.40
   Peptidoglycan polymer (n-1 subunits) + Prenol-45n teichoic acid-alanine substituted <-> Undecaprenylphosphate + glycerol teichoic acid (n=45), linked, D-ala substituted  (cytosol)

24. UDP-N-acetylglucosamine:undecaprenylphosphate N-acetylglucosamine -1-phosphate transferase (rxn08040), EC 2.7.8.33
   UDP-N-acetylglucosamine + Undecaprenylphosphate -> UMP + Undecaprenyl diphospho N-acetyl-glucosamine  (cytosol)
   Genes: unknown gene
   KEGG R08856

25. UDP-N-acetyl-D-mannosamine:N-acetyl-beta-D- (rxn03852), EC 2.4.1.187
   UDP-N-acetyl-D-mannosamine + Undecaprenyl diphospho N-acetyl-glucosamine -> UDP + N-Acetyl-beta-D-mannosaminyl-1,4-N-acetyl-D- glucosaminyldiphosphoundecaprenol  (cytosol)
   Genes: unknown gene
   KEGG R05566

26. CDP-glycerol:poly(glycerophosphate) glycerophosphotransferase (rxn10192), EC 2.7.8.12
   45 CDPglycerol + N-Acetyl-beta-D-mannosaminyl-1,4-N-acetyl-D- glucosaminyldiphosphoundecaprenol -> 45 CMP + Prenol-45n teichoic acid  (cytosol)
   Genes: unknown gene

27. Poly(glycerol-phosphate) alpha-glucosyltransferase (rxn10193), EC 2.4.1.52
   45 UDP-glucose + Prenol-45n teichoic acid -> 45 UDP + Prenol-45n teichoic acid-glucose substituted  (cytosol)
   Genes: unknown gene

28. D-alanine-poly(phosphoribitol) ligase (rxn10191), EC 6.1.1.13
   45 ATP + 45 D-Alanine + Prenol-45n teichoic acid -> 45 PPi + 45 AMP + Prenol-45n teichoic acid-alanine substituted  (cytosol)
   Genes: unknown gene

29. anteisoheptadecanoyl-glycerol-3-phosphate O-acyltransferase (rxn10206), EC 2.3.1.15
   fa12coa + Glycerol-3-phosphate -> 1-anteisoheptadecanoyl-sn-glycerol 3-phosphate + CoA  (cytosol)

30. anteisoheptadecanoyl-1-acylglycerol-3-phosphate O-acyltransferase (rxn10215), EC 2.3.1.51
   1-anteisoheptadecanoyl-sn-glycerol 3-phosphate + fa12coa -> 1,2-dianteisoheptadecanoyl-sn-glycerol 3-phosphate + CoA  (cytosol)

31. anteisoheptadecanoyl-phosphatidate cytidylyltransferase (rxn10221), EC 2.7.7.41
   1,2-dianteisoheptadecanoyl-sn-glycerol 3-phosphate + CTP <-> PPi + CDP-1,2-dianteisoheptadecanoylglycerol  (cytosol)

32. anteisoheptadecanoyl-CDPdiacylglycerol:sn-glycerol-3-phosphate 3-phosphatidyltransferase (rxn10260), EC 2.7.8.5
   Glycerol-3-phosphate + CDP-1,2-dianteisoheptadecanoylglycerol <-> CMP + Dianteisoheptadecanoylphosphatidylglycerophosphate  (cytosol)

33. anteisoheptadecanoyl-Phosphatidylglycerophosphate phosphohydrolase (rxn10266), EC 3.1.3.27
   H2O + Dianteisoheptadecanoylphosphatidylglycerophosphate -> H+ + Phosphate + Dianteisoheptadecanoylphosphatidylglycerol  (cytosol)

34. anteisoheptadecanoyl-CDPdiacylglycerol-serine O-phosphatidyltransferase (rxn10227), EC 2.7.8.8
   CDP-1,2-dianteisoheptadecanoylglycerol + L-Serine -> H+ + CMP + Dianteisoheptadecanoylphosphatidylserine  (cytosol)
   Genes: unknown gene

35. anteisoheptadecanoyl-phosphatidylserine decarboxylase (rxn10233), EC 4.1.1.65
   2 H+ + Dianteisoheptadecanoylphosphatidylserine -> CO2 + Dianteisoheptadecanoylphosphatidylethanolamine  (cytosol)
   Genes: unknown gene

36. anteisoheptadecanoyl-Diacylglycerol kinase (rxn10254), EC 2.7.1.107
   ADP + 1,2-dianteisoheptadecanoyl-sn-glycerol 3-phosphate -> ATP + 1,2-Dianteisoheptadecanoyl-sn-glycerol  (cytosol)
   Genes: unknown gene

37. anteisoheptadecanoyl-UDP-glucosyltransferase (monoglucosyl) (rxn10284)
   UDP-glucose + 1,2-Dianteisoheptadecanoyl-sn-glycerol -> UDP + Monoglucosyl-1,2 dianteisoheptadecanoylglycerol  (cytosol)
   Genes: unknown gene

38. anteisoheptadecanoyl-UDP-glucosyltransferase (diglucosyl) (rxn10275)
   UDP-glucose + Monoglucosyl-1,2 dianteisoheptadecanoylglycerol -> UDP + Diglucosyl-1,2 dianteisoheptadecanoylglycerol  (cytosol)
   Genes: unknown gene

39. anteisoheptadecanoyl-lipoteichoic acid synthesis (n=24), linked, unsubstituted (rxn10293), EC 2.7.8.12
   24 CDPglycerol + Diglucosyl-1,2 dianteisoheptadecanoylglycerol -> 24 CMP + Anteisoheptadecanoyllipoteichoic acid (n=24), linked, unsubstituted  (cytosol)
   Genes: unknown gene

40. anteisoheptadecanoyl-lipoteichoic acid synthesis (n=24), linked, N-acetylglucosamine substituted (rxn10311), EC 2.7.8.-
   24 UDP-N-acetylglucosamine + Anteisoheptadecanoyllipoteichoic acid (n=24), linked, unsubstituted -> 24 UDP + Anteisoheptadecanoyllipoteichoic acid (n=24), linked, N-acetyl-D-glucosamine  (cytosol)
   Genes: unknown gene

41. anteisoheptadecanoyl-lipoteichoic acid synthesis (n=24), unlinked, D-alanine substituted (rxn10320)
   24 ATP + 24 D-Alanine + Anteisoheptadecanoyllipoteichoic acid (n=24), linked, unsubstituted -> 24 PPi + 24 AMP + Anteisoheptadecanoyllipoteichoic acid (n=24), linked, D-alanine substituted  (cytosol)
   Genes: unknown gene

42. anteisoheptadecanoyl-lipoteichoic acid synthesis (n=24), linked, glucose substituted (rxn10302), EC 2.4.1.52
   24 UDP-glucose + Anteisoheptadecanoyllipoteichoic acid (n=24), linked, unsubstituted -> 24 UDP + Anteisoheptadecanoyllipoteichoic acid (n=24), linked, glucose substituted  (cytosol)
   Genes: unknown gene

43. Lysophospholipase L2 (2-acylglycerophosphotidate, n-C18:0) (rxn08822), EC 3.1.1.5
   H2O + 2-octadecanoyl-sn-glycerol 3-phosphate <-> H+ + Glycerol-3-phosphate + ocdca  (cytosol)

44. myristoyl-glycerol-3-phosphate O-acyltransferase (rxn10203), EC 2.3.1.15
   Glycerol-3-phosphate + Myristoyl-CoA -> CoA + 1-tetradecanoyl-sn-glycerol 3-phosphate  (cytosol)

45. myristoyl-1-acylglycerol-3-phosphate O-acyltransferase (rxn10212), EC 2.3.1.51
   1-tetradecanoyl-sn-glycerol 3-phosphate + Myristoyl-CoA -> CoA + 1,2-ditetradecanoyl-sn-glycerol 3-phosphate  (cytosol)

46. CDP-diacylglycerol synthetase (n-C14:0) (rxn08307), EC 2.7.7.41
   CTP + 1,2-ditetradecanoyl-sn-glycerol 3-phosphate <-> PPi + CDP-1,2-ditetradecanoylglycerol  (cytosol)

47. Phosphatidylglycerol synthase (n-C14:0) (rxn09109), EC 2.7.8.5
   Glycerol-3-phosphate + CDP-1,2-ditetradecanoylglycerol <-> CMP + Phosphatidylglycerophosphate ditetradecanoyl  (cytosol)

48. phosphatidylglycerol phosphate phosphatase (n-C14:0) (rxn09102), EC 3.1.3.27
   H2O + Phosphatidylglycerophosphate ditetradecanoyl -> H+ + Phosphate + Phosphatidylglycerol ditetradecanoyl  (cytosol)

49. Lysophospholipase L1 (2-acylglycerophosphotidate, n-C14:0) (periplasm) (rxn08797), EC 3.1.1.5
   H2O + 1-tetradecanoyl-sn-glycerol 3-phosphate <-> H+ + Glycerol-3-phosphate + Myristic acid  (cytosol)

50. glycerol-3-phosphate acyltransferase (C16:0) (rxn08549), EC 2.3.1.15
   Glycerol-3-phosphate + Palmitoyl-ACP -> ACP + 1-hexadecanoyl-sn-glycerol 3-phosphate  (cytosol)

51. 2-methylpropionyl-CoA:[acyl-carrier-protein] transferase (rxn05408), EC 2.3.1.0
   ACP + Isobutyryl-CoA <-> CoA + isobutyryl-ACP  (cytosol)

52. 2-methylpropionyl-ACP:malonyl-[acyl-carrier-protein] C-acyltransferase (decarboxylating) (rxn05409), EC 2.3.1.0
   H+ + isobutyryl-ACP + Malonyl-acyl-carrierprotein- -> ACP + CO2 + 4-methyl-3-oxo-pentanoyl-ACP  (cytosol)

53. hexadecanoyl-ACP:[acyl-carrier-protein] transferase (rxn05458), EC 2.3.1.2
   CoA + hexadecanoyl-acp <-> ACP + Palmitoyl-CoA  (cytosol)

54. palmitoyl-1-acylglycerol-3-phosphate O-acyltransferase (rxn10211), EC 2.3.1.51
   Palmitoyl-CoA + 1-hexadecanoyl-sn-glycerol 3-phosphate -> CoA + 1,2-dihexadecanoyl-sn-glycerol 3-phosphate  (cytosol)

55. CDP-diacylglycerol synthetase (n-C16:0) (rxn08309), EC 2.7.7.41
   CTP + 1,2-dihexadecanoyl-sn-glycerol 3-phosphate <-> PPi + CDP-1,2-dihexadecanoylglycerol  (cytosol)

56. Phosphatidylglycerol synthase (n-C16:0) (rxn09111), EC 2.7.8.5
   Glycerol-3-phosphate + CDP-1,2-dihexadecanoylglycerol <-> CMP + Phosphatidylglycerophosphate dihexadecanoyl  (cytosol)

57. phosphatidylglycerol phosphate phosphatase (n-C16:0) (rxn09104), EC 3.1.3.27
   H2O + Phosphatidylglycerophosphate dihexadecanoyl -> H+ + Phosphate + Phosphatidylglycerol dihexadecanoyl  (cytosol)

58. palmitoyl-glycerol-3-phosphate O-acyltransferase (rxn10202), EC 2.3.1.15
   Glycerol-3-phosphate + Palmitoyl-CoA -> CoA + 1-hexadecanoyl-sn-glycerol 3-phosphate  (cytosol)

59. Lysophospholipase L1 (2-acylglycerophosphotidate, n-C16:0) (periplasm) (rxn08799), EC 3.1.1.5
   H2O + 1-hexadecanoyl-sn-glycerol 3-phosphate <-> H+ + Glycerol-3-phosphate + Palmitate  (cytosol)

60. anteisopentadecanoyl-glycerol-3-phosphate O-acyltransferase (rxn10209), EC 2.3.1.15
   Glycerol-3-phosphate + fa4coa -> CoA + 1-anteisopentadecanoyl-sn-glycerol 3-phosphate  (cytosol)

61. anteisopentadecanoyl-1-acylglycerol-3-phosphate O-acyltransferase (rxn10218), EC 2.3.1.51
   fa4coa + 1-anteisopentadecanoyl-sn-glycerol 3-phosphate -> CoA + 1,2-dianteisopentadecanoyl-sn-glycerol 3-phosphate  (cytosol)

62. anteisopentadecanoyl-phosphatidate cytidylyltransferase (rxn10224), EC 2.7.7.41
   CTP + 1,2-dianteisopentadecanoyl-sn-glycerol 3-phosphate <-> PPi + CDP-1,2-dianteisopentadecanoylglycerol  (cytosol)

63. anteisopentadecanoyl-CDPdiacylglycerol:sn-glycerol-3-phosphate 3-phosphatidyltransferase (rxn10263), EC 2.7.8.5
   Glycerol-3-phosphate + CDP-1,2-dianteisopentadecanoylglycerol <-> CMP + Dianteisopentadecanoylphosphatidylglycerophosphate  (cytosol)

64. anteisopentadecanoyl-Phosphatidylglycerophosphate phosphohydrolase (rxn10269), EC 3.1.3.27
   H2O + Dianteisopentadecanoylphosphatidylglycerophosphate -> H+ + Phosphate + Dianteisopentadecanoylphosphatidylglycerol  (cytosol)

65. glycerol-3-phosphate acyltransferase (C18:0) (rxn08551), EC 2.3.1.15
   Glycerol-3-phosphate + Octadecanoyl-ACP -> ACP + 1-octadecanoyl-sn-glycerol 3-phosphate  (cytosol)

66. 13-methyl-tetra-decanoyl-ACP:[acyl-carrier-protein] transferase (rxn05453), EC 2.3.1.0
   CoA + 13-methyl-tetra-decanoyl-ACP <-> ACP + fa3coa  (cytosol)

67. isopentadecanoyl-1-acylglycerol-3-phosphate O-acyltransferase (rxn10217), EC 2.3.1.51
   fa3coa + 1-isopentadecanoyl-sn-glycerol 3-phosphate -> CoA + 1,2-diisopentadecanoyl-sn-glycerol 3-phosphate  (cytosol)

68. isopentadecanoyl-phosphatidate cytidylyltransferase (rxn10223), EC 2.7.7.41
   CTP + 1,2-diisopentadecanoyl-sn-glycerol 3-phosphate <-> PPi + CDP-1,2-diisopentadecanoylglycerol  (cytosol)

69. isopentadecanoyl-CDPdiacylglycerol:sn-glycerol-3-phosphate 3-phosphatidyltransferase (rxn10262), EC 2.7.8.5
   Glycerol-3-phosphate + CDP-1,2-diisopentadecanoylglycerol <-> CMP + Diisopentadecanoylphosphatidylglycerophosphate  (cytosol)

70. isopentadecanoyl-Phosphatidylglycerophosphate phosphohydrolase (rxn10268), EC 3.1.3.27
   H2O + Diisopentadecanoylphosphatidylglycerophosphate -> H+ + Phosphate + Diisopentadecanoylphosphatidylglycerol  (cytosol)

71. isopentadecanoyl-glycerol-3-phosphate O-acyltransferase (rxn10208), EC 2.3.1.15
   Glycerol-3-phosphate + fa3coa -> CoA + 1-isopentadecanoyl-sn-glycerol 3-phosphate  (cytosol)

72. 14-methyl-hexa-decanoyl-ACP:[acyl-carrier-protein] transferase (rxn05452), EC 2.3.1.0
   CoA + 14-methyl-hexa-decanoyl-ACP <-> fa12coa + ACP  (cytosol)

73. stearyl-ACP:[acyl-carrier-protein] transferase (rxn05459), EC 2.3.1.3
   CoA + Octodecanoyl-ACP <-> ACP + strcoa  (cytosol)

74. stearoyl-glycerol-3-phosphate O-acyltransferase (rxn10204), EC 2.3.1.15
   Glycerol-3-phosphate + strcoa -> CoA + 1-octadecanoyl-sn-glycerol 3-phosphate  (cytosol)

75. Lysophospholipase L1 (2-acylglycerophosphotidate, n-C18:0) (periplasm) (rxn08801), EC 3.1.1.5
   H2O + 1-octadecanoyl-sn-glycerol 3-phosphate <-> H+ + Glycerol-3-phosphate + ocdca  (cytosol)

76. Phosphatidylglycerol synthase (n-C18:1) (rxn09114), EC 2.7.8.5
   Glycerol-3-phosphate + CDP-1,2-dioctadec-11-enoylglycerol <-> CMP + Phosphatidylglycerophosphate dioctadec-11-enoyl  (cytosol)

77. phosphatidylglycerol phosphate phosphatase (n-C18:1) (rxn09107), EC 3.1.3.27
   H2O + Phosphatidylglycerophosphate dioctadec-11-enoyl -> H+ + Phosphate + Phosphatidylglycerol dioctadec-11-enoyl  (cytosol)

78. Lysophospholipase L2 (2-acylglycerophosphotidate, n-C12:0) (rxn08817), EC 3.1.1.5
   H2O + 2-dodecanoyl-sn-glycerol 3-phosphate <-> H+ + Glycerol-3-phosphate + ddca  (cytosol)

79. Lysophospholipase L2 (2-acylglycerophosphotidate, n-C16:1) (rxn08821), EC 3.1.1.5
   H2O + 2-hexadec-9-enoyl-sn-glycerol 3-phosphate <-> H+ + hexadecenoate + Glycerol-3-phosphate  (cytosol)

80. isoheptadecanoyl-glycerol-3-phosphate O-acyltransferase (rxn10205), EC 2.3.1.15
   Glycerol-3-phosphate + fa11coa -> CoA + 1-isoheptadecanoyl-sn-glycerol 3-phosphate  (cytosol)

81. isoheptadecanoyl-1-acylglycerol-3-phosphate O-acyltransferase (rxn10214), EC 2.3.1.51
   fa11coa + 1-isoheptadecanoyl-sn-glycerol 3-phosphate -> CoA + 1,2-diisoheptadecanoyl-sn-glycerol 3-phosphate  (cytosol)

82. isoheptadecanoyl-phosphatidate cytidylyltransferase (rxn10220), EC 2.7.7.41
   CTP + 1,2-diisoheptadecanoyl-sn-glycerol 3-phosphate <-> PPi + CDP-1,2-diisoheptadecanoylglycerol  (cytosol)

83. isoheptadecanoyl-CDPdiacylglycerol-serine O-phosphatidyltransferase (rxn10226), EC 2.7.8.8
   CDP-1,2-diisoheptadecanoylglycerol + L-Serine -> H+ + CMP + Diisoheptadecanoylphosphatidylserine  (cytosol)
   Genes: unknown gene

84. isoheptadecanoyl-phosphatidylserine decarboxylase (rxn10232), EC 4.1.1.65
   2 H+ + Diisoheptadecanoylphosphatidylserine -> CO2 + Diisoheptadecanoylphosphatidylethanolamine  (cytosol)
   Genes: unknown gene

85. isoheptadecanoyl-Diacylglycerol kinase (rxn10253), EC 2.7.1.107
   ADP + 1,2-diisoheptadecanoyl-sn-glycerol 3-phosphate -> ATP + 1,2-Diisoheptadecanoyl-sn-glycerol  (cytosol)
   Genes: unknown gene

86. isoheptadecanoyl-UDP-glucosyltransferase (monoglucosyl) (rxn10283)
   UDP-glucose + 1,2-Diisoheptadecanoyl-sn-glycerol -> UDP + Monoglucosyl-1,2 diisoheptadecanoylglycerol  (cytosol)
   Genes: unknown gene

87. isoheptadecanoyl-UDP-glucosyltransferase (diglucosyl) (rxn10274)
   UDP-glucose + Monoglucosyl-1,2 diisoheptadecanoylglycerol -> UDP + Diglucosyl-1,2 diisoheptadecanoylglycerol  (cytosol)
   Genes: unknown gene

88. isoheptadecanoyl-lipoteichoic acid synthesis (n=24), linked, unsubstituted (rxn10292), EC 2.7.8.12
   24 CDPglycerol + Diglucosyl-1,2 diisoheptadecanoylglycerol -> 24 CMP + Isoheptadecanoyllipoteichoic acid (n=24), linked, unsubstituted  (cytosol)
   Genes: unknown gene

89. isoheptadecanoyl-lipoteichoic acid synthesis (n=24), unlinked, D-alanine substituted (rxn10319)
   24 ATP + 24 D-Alanine + Isoheptadecanoyllipoteichoic acid (n=24), linked, unsubstituted -> 24 PPi + 24 AMP + Isoheptadecanoyllipoteichoic acid (n=24), linked, D-alanine substituted  (cytosol)
   Genes: unknown gene

90. isoheptadecanoyl-lipoteichoic acid synthesis (n=24), linked, N-acetylglucosamine substituted (rxn10310), EC 2.7.8.-
   24 UDP-N-acetylglucosamine + Isoheptadecanoyllipoteichoic acid (n=24), linked, unsubstituted -> 24 UDP + Isoheptadecanoyllipoteichoic acid (n=24), linked, N-acetyl-D-glucosamine  (cytosol)
   Genes: unknown gene

91. isoheptadecanoyl-lipoteichoic acid synthesis (n=24), linked, glucose substituted (rxn10301), EC 2.4.1.52
   24 UDP-glucose + Isoheptadecanoyllipoteichoic acid (n=24), linked, unsubstituted -> 24 UDP + Isoheptadecanoyllipoteichoic acid (n=24), linked, glucose substituted  (cytosol)
   Genes: unknown gene

92. Lysophospholipase L1 (2-acylglycerophosphotidate, n-C18:1) (periplasm) (rxn08802), EC 3.1.1.5
   H2O + 1-octadec-11-enoyl-sn-glycerol 3-phosphate <-> H+ + octadecenoate + Glycerol-3-phosphate  (cytosol)

93. Phosphatidylglycerol synthase (n-C14:1) (rxn09110), EC 2.7.8.5
   Glycerol-3-phosphate + CDP-1,2-ditetradec-7-enoylglycerol <-> CMP + Phosphatidylglycerophosphate ditetradec-7-enoyl  (cytosol)

94. phosphatidylglycerol phosphate phosphatase (n-C14:1) (rxn09103), EC 3.1.3.27
   H2O + Phosphatidylglycerophosphate ditetradec-7-enoyl -> H+ + Phosphate + Phosphatidylglycerol ditetradec-7-enoyl  (cytosol)

95. glycerol-3-phosphate acyltransferase (C18:1) (rxn08552), EC 2.3.1.15
   Glycerol-3-phosphate + Octadecenoyl-ACP -> ACP + 1-octadec-11-enoyl-sn-glycerol 3-phosphate  (cytosol)

96. 3-methylbutanoyl-CoA:[acyl-carrier-protein] transferase (rxn05383), EC 2.3.1.0
   ACP + Isovaleryl-CoA <-> CoA + isovaleryl-ACP  (cytosol)

97. 3-methylbutanoyl-ACP:malonyl-[acyl-carrier-protein] C-acyltransferase (decarboxylating) (rxn05384), EC 2.3.1.0
   H+ + Malonyl-acyl-carrierprotein- + isovaleryl-ACP -> ACP + CO2 + 5-methyl-3-oxo-hexanoyl-ACP  (cytosol)

98. 14-methyl-pentadecanoyl-ACP:[acyl-carrier-protein] transferase (rxn05456), EC 2.3.1.0
   CoA + 14-methyl-pentadecanoyl-ACP <-> ACP + fa6coa  (cytosol)

99. isohexadecanoyl-1-acylglycerol-3-phosphate O-acyltransferase (rxn10219), EC 2.3.1.51
   1-isohexadecanoyl-sn-glycerol 3-phosphate + fa6coa -> CoA + 1,2-diisohexadecanoyl-sn-glycerol 3-phosphate  (cytosol)

100. isohexadecanoyl-phosphatidate cytidylyltransferase (rxn10225), EC 2.7.7.41
   1,2-diisohexadecanoyl-sn-glycerol 3-phosphate + CTP <-> PPi + CDP-1,2-diisohexadecanoylglycerol  (cytosol)

101. isohexadecanoyl-CDPdiacylglycerol:sn-glycerol-3-phosphate 3-phosphatidyltransferase (rxn10264), EC 2.7.8.5
   Glycerol-3-phosphate + CDP-1,2-diisohexadecanoylglycerol <-> CMP + Diisohexadecanoylphosphatidylglycerophosphate  (cytosol)

102. isohexadecanoyl-Phosphatidylglycerophosphate phosphohydrolase (rxn10270), EC 3.1.3.27
   H2O + Diisohexadecanoylphosphatidylglycerophosphate -> H+ + Phosphate + Diisohexadecanoylphosphatidylglycerol  (cytosol)

103. isohexadecanoyl-glycerol-3-phosphate O-acyltransferase (rxn10210), EC 2.3.1.15
   Glycerol-3-phosphate + fa6coa -> CoA + 1-isohexadecanoyl-sn-glycerol 3-phosphate  (cytosol)

104. 12-methyl-tridecanoyl-ACP:[acyl-carrier-protein] transferase (rxn05455), EC 2.3.1.0
   CoA + 12-methyl-tridecanoyl-ACP <-> ACP + fa1coa  (cytosol)

105. isotetradecanoyl-glycerol-3-phosphate O-acyltransferase (rxn10207), EC 2.3.1.15
   Glycerol-3-phosphate + fa1coa -> CoA + 1-isotetradecanoyl-sn-glycerol 3-phosphate  (cytosol)

106. isotetradecanoyl-1-acylglycerol-3-phosphate O-acyltransferase (rxn10216), EC 2.3.1.51
   fa1coa + 1-isotetradecanoyl-sn-glycerol 3-phosphate -> CoA + 1,2-diisotetradecanoyl-sn-glycerol 3-phosphate  (cytosol)

107. isotetradecanoyl-phosphatidate cytidylyltransferase (rxn10222), EC 2.7.7.41
   CTP + 1,2-diisotetradecanoyl-sn-glycerol 3-phosphate <-> PPi + CDP-1,2-diisotetradecanoylglycerol  (cytosol)

108. isotetradecanoyl-CDPdiacylglycerol:sn-glycerol-3-phosphate 3-phosphatidyltransferase (rxn10261), EC 2.7.8.5
   Glycerol-3-phosphate + CDP-1,2-diisotetradecanoylglycerol <-> CMP + Diisotetradecanoylphosphatidylglycerophosphate  (cytosol)

109. isotetradecanoyl-Phosphatidylglycerophosphate phosphohydrolase (rxn10267), EC 3.1.3.27
   H2O + Diisotetradecanoylphosphatidylglycerophosphate -> H+ + Phosphate + Diisotetradecanoylphosphatidylglycerol  (cytosol)

110. 12-methyl-tetra-decanoyl-ACP:[acyl-carrier-protein] transferase (rxn05451), EC 2.3.1.0
   CoA + 12-methyl-tetra-decanoyl-ACP <-> ACP + fa4coa  (cytosol)

111. 2-methylbutanoyl-CoA:[acyl-carrier-protein] transferase (rxn05358), EC 2.3.1.0
   ACP + 2-Methylbutyryl-CoA <-> CoA + 2-methylbutyryl-ACP  (cytosol)

112. 4-methyl-3-oxo-hexanoyl-ACP:malonyl-[acyl-carrier-protein] C-acyltransferase (decarboxylating) (rxn05359), EC 2.3.1.0
   H+ + Malonyl-acyl-carrierprotein- + 2-methylbutyryl-ACP -> ACP + CO2 + 4-methyl-3-oxo-hexanoyl-ACP  (cytosol)

113. tetradecanoyl-ACP:[acyl-carrier-protein] transferase (rxn05457), EC 2.3.1.1
   CoA + Myristoyl-ACP <-> ACP + Myristoyl-CoA  (cytosol)

114. 15-methyl-hexa-decanoyl-ACP:[acyl-carrier-protein] transferase (rxn05454), EC 2.3.1.0
   CoA + 15-methyl-hexa-decanoyl-ACP <-> ACP + fa11coa  (cytosol)

115. 4-methyl-3-oxo-hexanoyl-ACP:NADP+ oxidoreductase (rxn05360), EC 1.1.1.0
   H+ + NADPH + 4-methyl-3-oxo-hexanoyl-ACP <-> NADP + 4-methyl-3-hydroxy-hexanoyl-ACP  (cytosol)

116. 4-methyl-3-hydroxy-hexanoyl-ACP hydro-lyase (rxn05361), EC 4.2.1.0
   4-methyl-3-hydroxy-hexanoyl-ACP -> H2O + 4-methyl-trans-hex-2-enoyl-ACP  (cytosol)
   Genes: unknown gene

117. 4-methyl-trans-hex-2-enoyl-ACP:NAD+ oxidoreductase (A-specific) (rxn05433), EC 1.3.1.0
   H+ + NADH + 4-methyl-trans-hex-2-enoyl-ACP -> NAD + 4-methyl-hexanoyl-ACP  (cytosol)
   Genes: unknown gene

118. 4-methyl-hexanoyl-ACP:malonyl-[acyl-carrier-protein] C-acyltransferase (decarboxylating) (rxn05363), EC 2.3.1.0
   H+ + Malonyl-acyl-carrierprotein- + 4-methyl-hexanoyl-ACP -> ACP + CO2 + 6-methyl-3-oxo-octanoyl-ACP  (cytosol)

119. 6-methyl-3-oxo-octanoyl-ACP:NADP+ oxidoreductase (rxn05364), EC 1.1.1.0
   H+ + NADPH + 6-methyl-3-oxo-octanoyl-ACP <-> NADP + 6-methyl-3-hydroxy-octanoyl-ACP  (cytosol)

120. 6-methyl-3-hydroxy-octanoyl-ACP hydro-lyase (rxn05365), EC 4.2.1.0
   6-methyl-3-hydroxy-octanoyl-ACP -> H2O + 6-methyl-trans-oct-2-enoyl-ACP  (cytosol)
   Genes: unknown gene

121. 6-methyl-trans-oct-2-enoyl-ACP:NAD+ oxidoreductase (A-specific) (rxn05434), EC 1.3.1.0
   H+ + NADH + 6-methyl-trans-oct-2-enoyl-ACP -> NAD + 6-methyl-octanoyl-ACP  (cytosol)
   Genes: unknown gene

122. 6-methyl-octanoyl-ACP:malonyl-[acyl-carrier-protein] C-acyltransferase (decarboxylating) (rxn05367), EC 2.3.1.0
   H+ + Malonyl-acyl-carrierprotein- + 6-methyl-octanoyl-ACP -> ACP + CO2 + 8-methyl-3-oxo-decanoyl-ACP  (cytosol)

123. 8-methyl-3-oxo-decanoyl-ACP:NADP+ oxidoreductase (rxn05368), EC 1.1.1.0
   H+ + NADPH + 8-methyl-3-oxo-decanoyl-ACP <-> NADP + 8-methyl-3-hydroxy-decanoyl-ACP  (cytosol)

124. 8-methyl-3-hydroxy-decanoyl-ACP hydro-lyase (rxn05369), EC 4.2.1.0
   8-methyl-3-hydroxy-decanoyl-ACP -> H2O + 8-methyl-trans-dec-2-enoyl-ACP  (cytosol)
   Genes: unknown gene

125. 8-methyl-trans-dec-2-enoyl-ACP:NAD+ oxidoreductase (A-specific) (rxn05435), EC 1.3.1.0
   H+ + NADH + 8-methyl-trans-dec-2-enoyl-ACP -> NAD + 8-methyl-decanoyl-ACP  (cytosol)
   Genes: unknown gene

126. 8-methyl-decanoyl-ACP:malonyl-[acyl-carrier-protein] C-acyltransferase (decarboxylating) (rxn05371), EC 2.3.1.0
   H+ + Malonyl-acyl-carrierprotein- + 8-methyl-decanoyl-ACP -> ACP + CO2 + 10-methyl-3-oxo-dodecanoyl-ACP  (cytosol)

127. 10-methyl-3-oxo-dodecanoyl-ACP:NADP+ oxidoreductase (rxn05372), EC 1.1.1.0
   H+ + NADPH + 10-methyl-3-oxo-dodecanoyl-ACP <-> NADP + 10-methyl-3-hydroxy-dodecanoyl-ACP  (cytosol)

128. 10-methyl-3-hydroxy-dodecanoyl-ACP hydro-lyase (rxn05373), EC 4.2.1.0
   10-methyl-3-hydroxy-dodecanoyl-ACP -> H2O + 10-methyl-trans-dodec-2-enoyl-ACP  (cytosol)
   Genes: unknown gene